A KEGG organism pathway
Organism: Escherichia coli O157:H7 Sakai (EHEC) (Prokaryotes > Bacteria > Enterobacteria > Escherichia) (part 2 of 2)
Genes are placed on KEGG's reference pathway by orthology. The organism may not use every step.

Reaction sequence 10:
2) 4-Phospho-D-erythronate <=> 2-Oxo-3-hydroxy-4-phosphobutanoate. 4-Phospho-D-erythronate + NAD+ <=> 2-Oxo-3-hydroxy-4-phosphobutanoate + NADH + H+ (R04210, EC 1.1.1.290). Catalysed by erythronate-4-phosphate dehydrogenase: pdxB (ECs_3204).
3) 2-Oxo-3-hydroxy-4-phosphobutanoate <=> O-Phospho-4-hydroxy-L-threonine. O-Phospho-4-hydroxy-L-threonine + 2-Oxoglutarate <=> 2-Oxo-3-hydroxy-4-phosphobutanoate + L-Glutamate (R05085, EC 2.6.1.52). Catalysed by phosphoserine aminotransferase: serC (ECs_0990).
4) O-Phospho-4-hydroxy-L-threonine => 2-Amino-3-oxo-4-phosphonooxybutyrate. O-Phospho-4-hydroxy-L-threonine + NAD+ <=> 2-Amino-3-oxo-4-phosphonooxybutyrate + NADH + H+ (R05681, EC 1.1.1.262). Catalysed by 4-hydroxythreonine-4-phosphate dehydrogenase: pdxA (ECs_0057).
5) 2-Amino-3-oxo-4-phosphonooxybutyrate => 3-Amino-2-oxopropyl phosphate. 2-Amino-3-oxo-4-phosphonooxybutyrate <=> 3-Amino-2-oxopropyl phosphate + CO2 (R07406, EC 1.1.1.262). Catalysed by 4-hydroxythreonine-4-phosphate dehydrogenase: pdxA.
6) 3-Amino-2-oxopropyl phosphate => Pyridoxine phosphate. 3-Amino-2-oxopropyl phosphate + 1-Deoxy-D-xylulose 5-phosphate <=> Pyridoxine phosphate + Orthophosphate + 2 H2O (R05838, EC 2.6.99.2). Catalysed by pyridoxine 5-phosphate synthase: pdxJ (ECs_3430).
7) Pyridoxine phosphate => Pyridoxal phosphate. Pyridoxine phosphate + Oxygen <=> Hydrogen peroxide + Pyridoxal phosphate (R00278, EC 1.4.3.5). Catalysed by pyridoxamine 5'-phosphate oxidase: pdxH (ECs_2347).

Reaction sequence 11:
1) L-Glutamine => Carbamoyl phosphate. 2 ATP + L-Glutamine + HCO3- + H2O <=> 2 ADP + Orthophosphate + L-Glutamate + Carbamoyl phosphate (R00575, EC 6.3.5.5). Catalysed by carbamoyl-phosphate synthase large subunit: carB (ECs_0036); carbamoyl-phosphate synthase small subunit: carA (ECs_0035).
2) Carbamoyl phosphate => N-Carbamoyl-L-aspartate. Carbamoyl phosphate + L-Aspartate <=> Orthophosphate + N-Carbamoyl-L-aspartate (R01397, EC 2.1.3.2). Catalysed by aspartate carbamoyltransferase catalytic subunit: pyrB (ECs_5222); aspartate carbamoyltransferase regulatory subunit: pyrI (ECs_5221).
3) N-Carbamoyl-L-aspartate => (S)-Dihydroorotate. (S)-Dihydroorotate + H2O <=> N-Carbamoyl-L-aspartate (R01993, EC 3.5.2.3). Catalysed by dihydroorotase: pyrC (ECs_1440).
4) (S)-Dihydroorotate => Orotate. (S)-Dihydroorotate + Quinone <=> Orotate + Hydroquinone (R01868, EC 1.3.5.2). Catalysed by dihydroorotate dehydrogenase: pyrD (ECs_1029).
5) Orotate + 5-Phospho-alpha-D-ribose 1-diphosphate => Orotidine 5'-phosphate. Orotidine 5'-phosphate + Diphosphate <=> Orotate + 5-Phospho-alpha-D-ribose 1-diphosphate (R01870, EC 2.4.2.10). Catalysed by orotate phosphoribosyltransferase: pyrE (ECs_4517).
6) Orotidine 5'-phosphate => UMP. Orotidine 5'-phosphate <=> UMP + CO2 (R00965, EC 4.1.1.23). Catalysed by orotidine-5'-phosphate decarboxylase: pyrF (ECs_1854).

Reaction sequence 12:
1) UMP <=> UDP. ATP + UMP <=> ADP + UDP (R00158, EC 2.7.4.22). Catalysed by uridylate kinase: pyrH (ECs_0173).
2) UDP <=> UTP. ATP + UDP <=> ADP + UTP (R00156, EC 2.7.4.6). Catalysed by nucleoside-diphosphate kinase: ndk (ECs_3380).
3) UTP => CTP. ATP + UTP + Ammonia <=> ADP + Orthophosphate + CTP (R00571, EC 6.3.4.2). Catalysed by CTP synthase: pyrG (ECs_3640). Alternatively: ATP + UTP + L-Glutamine + H2O <=> ADP + Orthophosphate + CTP + L-Glutamate (R00573, EC 6.3.4.2). Catalysed by CTP synthase: pyrG.
4) CTP <=> CDP. ATP + CDP <=> ADP + CTP (R00570, EC 2.7.4.6). Catalysed by nucleoside-diphosphate kinase: ndk.

Reaction sequence 13:
1) L-Aspartate => Iminoaspartate. L-Aspartate + Oxygen <=> Iminoaspartate + Hydrogen peroxide (R00481, EC 1.4.3.16). Catalysed by L-aspartate oxidase: nadB (ECs_3440).
2) Iminoaspartate => Quinolinate. Quinolinate + 2 H2O + Orthophosphate <=> Iminoaspartate + Glycerone phosphate (R04292, EC 2.5.1.72). Catalysed by quinolinate synthase: nadA (ECs_0778).
3) Quinolinate => Nicotinate D-ribonucleotide. Nicotinate D-ribonucleotide + Diphosphate + CO2 <=> Quinolinate + 5-Phospho-alpha-D-ribose 1-diphosphate (R03348, EC 2.4.2.19). Catalysed by nicotinate-nucleotide pyrophosphorylase (carboxylating): nadC (ECs_0113).
4) Nicotinate D-ribonucleotide => Deamino-NAD+. ATP + Nicotinate D-ribonucleotide <=> Diphosphate + Deamino-NAD+ (R03005, EC 2.7.7.18). Catalysed by nicotinate-nucleotide adenylyltransferase: nadD (ECs_0677).
5) Deamino-NAD+ => NAD+. ATP + Deamino-NAD+ + Ammonia <=> AMP + Diphosphate + NAD+ (R00189, EC 6.3.1.5). Catalysed by NAD+ synthase: nadE (ECs_2446).

Reaction sequence 14:
1) L-Valine <=> 3-Methyl-2-oxobutanoic acid. L-Valine + 2-Oxoglutarate <=> 3-Methyl-2-oxobutanoic acid + L-Glutamate (R01214, EC 2.6.1.42). Catalysed by branched-chain amino acid aminotransferase: ilvE (ECs_4704).
2) 3-Methyl-2-oxobutanoic acid => 2-Dehydropantoate. 5,10-Methylenetetrahydrofolate + 3-Methyl-2-oxobutanoic acid + H2O <=> Tetrahydrofolate + 2-Dehydropantoate (R01226, EC 2.1.2.11). Catalysed by 3-methyl-2-oxobutanoate hydroxymethyltransferase: panB (ECs_0138).
3) 2-Dehydropantoate => (R)-Pantoate. (R)-Pantoate + NADP+ <=> 2-Dehydropantoate + NADPH + H+ (R02472, EC 1.1.1.169). Catalysed by 2-dehydropantoate 2-reductase: panE (ECs_0479).
4) New starting compound: L-Aspartate => beta-Alanine. L-Aspartate <=> beta-Alanine + CO2 (R00489, EC 4.1.1.11). Catalysed by aspartate 1-decarboxylase: panD (ECs_0135).
5) (R)-Pantoate + beta-Alanine => Pantothenate. ATP + (R)-Pantoate + beta-Alanine <=> AMP + Diphosphate + Pantothenate (R02473, EC 6.3.2.1). Catalysed by pantoate--beta-alanine ligase: panC (ECs_0137).

Reaction sequence 15:
1) Pantothenate => D-4'-Phosphopantothenate. ATP + Pantothenate <=> ADP + D-4'-Phosphopantothenate (R03018, EC 2.7.1.33). Catalysed by type I pantothenate kinase: coaA (ECs_4901).
2) D-4'-Phosphopantothenate => (R)-4'-Phosphopantothenoyl-L-cysteine. CTP + D-4'-Phosphopantothenate + L-Cysteine <=> CMP + Diphosphate + (R)-4'-Phosphopantothenoyl-L-cysteine (R04231, EC 6.3.2.5). Catalysed by phosphopantothenoylcysteine decarboxylase / phosphopantothenate---cysteine ligase: dfp (ECs_4514).
3) (R)-4'-Phosphopantothenoyl-L-cysteine => Pantetheine 4'-phosphate. (R)-4'-Phosphopantothenoyl-L-cysteine <=> Pantetheine 4'-phosphate + CO2 (R03269, EC 4.1.1.36). Catalysed by phosphopantothenoylcysteine decarboxylase / phosphopantothenate---cysteine ligase: dfp.
4) Pantetheine 4'-phosphate => Dephospho-CoA. ATP + Pantetheine 4'-phosphate <=> Diphosphate + Dephospho-CoA (R03035, EC 2.7.7.3). Catalysed by pantetheine-phosphate adenylyltransferase: coaD (ECs_4509).
5) Dephospho-CoA => CoA. ATP + Dephospho-CoA <=> ADP + CoA (R00130, EC 2.7.1.24). Catalysed by dephospho-CoA kinase: coaE (ECs_0107).

Reaction sequence 16:
1) Pimeloyl-[acyl-carrier protein] => 8-Amino-7-oxononanoate. Pimeloyl-[acyl-carrier protein] + L-Alanine <=> 8-Amino-7-oxononanoate + Acyl-carrier protein + CO2 (R10124, EC 2.3.1.47). Catalysed by 8-amino-7-oxononanoate synthase: bioF (ECs_0854).
2) New starting compound: Pimeloyl-CoA => 8-Amino-7-oxononanoate. Pimeloyl-CoA + L-Alanine <=> 8-Amino-7-oxononanoate + CoA + CO2 (R03210, EC 2.3.1.47). Catalysed by 8-amino-7-oxononanoate synthase: bioF.
3) 8-Amino-7-oxononanoate => 7,8-Diaminononanoate. S-Adenosyl-L-methionine + 8-Amino-7-oxononanoate <=> S-Adenosyl-4-methylthio-2-oxobutanoate + 7,8-Diaminononanoate (R03231, EC 2.6.1.62). Catalysed by adenosylmethionine---8-amino-7-oxononanoate aminotransferase: bioA (ECs_0852).
4) 7,8-Diaminononanoate => Dethiobiotin. ATP + 7,8-Diaminononanoate + CO2 <=> ADP + Orthophosphate + Dethiobiotin (R03182, EC 6.3.3.3). Catalysed by dethiobiotin synthetase: bioD (ECs_0856), ynfK (ECs_2299).
5) Dethiobiotin => Biotin. Dethiobiotin + Sulfur donor + 2 S-Adenosyl-L-methionine + 2 e- + 2 H+ <=> Biotin + 2 L-Methionine + 2 5'-Deoxyadenosine (R01078, EC 2.8.1.6). Catalysed by biotin synthase: bioB (ECs_0853).

Reaction sequence 17:
1) GTP => (8S)-3',8-Cyclo-7,8-dihydroguanosine 5'-triphosphate. GTP + S-Adenosyl-L-methionine + Reduced acceptor <=> (8S)-3',8-Cyclo-7,8-dihydroguanosine 5'-triphosphate + 5'-Deoxyadenosine + L-Methionine + Acceptor (R09394, EC 4.1.99.22). Catalysed by GTP 3',8-cyclase: moaA (ECs_0859).
2) (8S)-3',8-Cyclo-7,8-dihydroguanosine 5'-triphosphate => Precursor Z. (8S)-3',8-Cyclo-7,8-dihydroguanosine 5'-triphosphate + H2O <=> Precursor Z + Diphosphate (R11372, EC 4.6.1.17). Catalysed by cyclic pyranopterin monophosphate synthase: moaC (ECs_0861).
3) Precursor Z => Molybdopterin. Precursor Z + 2 Thiocarboxy-[sulfur-carrier protein] <=> Molybdopterin + 2 Sulfur-carrier protein (R09395, EC 2.8.1.12). Catalysed by molybdopterin synthase catalytic subunit: moaE (ECs_0863).
4) Molybdopterin => Adenylated molybdopterin. ATP + Molybdopterin <=> Diphosphate + Adenylated molybdopterin (R09726, EC 2.7.7.75). Catalysed by molybdopterin adenylyltransferase: moaB (ECs_0860); molybdopterin adenylyltransferase: mog (ECs_0009).
5) Adenylated molybdopterin => Molybdoenzyme molybdenum cofactor. Adenylated molybdopterin + Molybdate <=> Molybdoenzyme molybdenum cofactor + AMP + H2O (R09735, EC 2.10.1.1). Catalysed by molybdopterin molybdotransferase: moeA (ECs_0905).

Reaction sequence 18:
1) IMP => N6-(1,2-Dicarboxyethyl)-AMP. GTP + IMP + L-Aspartate <=> GDP + Orthophosphate + N6-(1,2-Dicarboxyethyl)-AMP (R01135, EC 6.3.4.4). Catalysed by adenylosuccinate synthase: purA (ECs_5153).
2) N6-(1,2-Dicarboxyethyl)-AMP => AMP. N6-(1,2-Dicarboxyethyl)-AMP <=> Fumarate + AMP (R01083, EC 4.3.2.2). Catalysed by adenylosuccinate lyase: purB (ECs_1603).
3) AMP => ADP. ATP + AMP <=> 2 ADP (R00127, EC 2.7.4.3). Catalysed by adenylate kinase: adk (ECs_0527).
4) ADP => ATP. ATP + NDP <=> ADP + Nucleoside triphosphate (R00331, EC 2.7.4.6). Catalysed by nucleoside-diphosphate kinase: ndk.

Reaction sequence 19:
1) Octanoyl-[acp] => [Lipoyl-carrier protein E2]-N6-octanoyl-L-lysine. Octanoyl-[acp] + Lipoyl-carrier protein E2 <=> [Lipoyl-carrier protein E2]-N6-octanoyl-L-lysine + Acyl-carrier protein (R12427, EC 2.3.1.181). Catalysed by lipoyl(octanoyl) transferase: lipB (ECs_0668).
2) [Lipoyl-carrier protein E2]-N6-octanoyl-L-lysine => Enzyme N6-(dihydrolipoyl)lysine. [Lipoyl-carrier protein E2]-N6-octanoyl-L-lysine + [Fe-S] cluster scaffold protein carrying a [4Fe-4S]2+ cluster + 2 S-Adenosyl-L-methionine + 2 Reduced [2Fe-2S] ferredoxin + 8 H+ <=> Enzyme N6-(dihydrolipoyl)lysine + [Fe-S] cluster scaffold protein + 2 Hydrogen sulfide + 4 Fe2+ + 2 L-Methionine + 2 5'-Deoxyadenosine + 2 Oxidized [2Fe-2S] ferredoxin (R12423, EC 2.8.1.8). Catalysed by lipoyl synthase: lipA (ECs_0666).
3) From the substrate of step 1: Octanoyl-[acp] => [Glycine cleavage system H]-N6-octanoyl-L-lysine. Octanoyl-[acp] + Glycine cleavage system H <=> [Glycine cleavage system H]-N6-octanoyl-L-lysine + Acyl-carrier protein (R12428, EC 2.3.1.181). Catalysed by lipoyl(octanoyl) transferase: lipB.
4) [Glycine cleavage system H]-N6-octanoyl-L-lysine => Dihydrolipoylprotein. [Glycine cleavage system H]-N6-octanoyl-L-lysine + [Fe-S] cluster scaffold protein carrying a [4Fe-4S]2+ cluster + 2 S-Adenosyl-L-methionine + 2 Reduced [2Fe-2S] ferredoxin + 8 H+ <=> Dihydrolipoylprotein + [Fe-S] cluster scaffold protein + 2 Hydrogen sulfide + 4 Fe2+ + 2 L-Methionine + 2 5'-Deoxyadenosine + 2 Oxidized [2Fe-2S] ferredoxin (R12424, EC 2.8.1.8). Catalysed by lipoyl synthase: lipA.

Reaction sequence 20:
1) L-Glutamate => gamma-L-Glutamyl-L-cysteine. ATP + L-Glutamate + L-Cysteine <=> ADP + Orthophosphate + gamma-L-Glutamyl-L-cysteine (R00894, EC 6.3.2.2). Catalysed by glutamate---cysteine ligase: gshA (ECs_3550).
2) gamma-L-Glutamyl-L-cysteine => Glutathione. ATP + gamma-L-Glutamyl-L-cysteine + Glycine <=> ADP + Orthophosphate + Glutathione (R00497, EC 6.3.2.3). Catalysed by glutathione synthase: gshB (ECs_3823).

Reaction sequence 21 (genes listed for only part of it):
1) Cob(II)yrinate a,c diamide => Adenosyl cobyrinate a,c diamide. 2 ATP + 2 Cob(II)yrinate a,c diamide + [Reduced NADPH---hemoprotein reductase] <=> 2 Triphosphate + 2 Adenosyl cobyrinate a,c diamide + [Oxidized NADPH---hemoprotein reductase] (R12184, EC 2.5.1.17). Catalysed by cob(I)alamin adenosyltransferase: ECs_0756, btuR (ECs_1842).
2) Adenosyl cobyrinate a,c diamide => Adenosyl cobyrinate hexaamide. Reaction R05225. No gene is listed for this step.
3) Adenosyl cobyrinate hexaamide => Adenosyl cobinamide. Reaction R07302. No gene is listed for this step.
4) Adenosyl cobinamide => Adenosyl cobinamide phosphate. Adenosyl cobinamide + ATP <=> Adenosyl cobinamide phosphate + ADP (R05221, EC 2.7.1.156). Catalysed by adenosylcobinamide kinase / adenosylcobinamide-phosphate guanylyltransferase: cobU (ECs_2788). Alternatively: Adenosyl cobinamide + GTP <=> Adenosyl cobinamide phosphate + GDP (R06558, EC 2.7.1.156). Catalysed by adenosylcobinamide kinase / adenosylcobinamide-phosphate guanylyltransferase: cobU.
5) Adenosyl cobinamide phosphate => Adenosine-GDP-cobinamide. Adenosyl cobinamide phosphate + GTP <=> Adenosine-GDP-cobinamide + Diphosphate (R05222, EC 2.7.7.62). Catalysed by adenosylcobinamide kinase / adenosylcobinamide-phosphate guanylyltransferase: cobU.
6) New starting compound: Dimethylbenzimidazole => N1-(5-Phospho-alpha-D-ribosyl)-5,6-dimethylbenzimidazole. Nicotinate D-ribonucleotide + Dimethylbenzimidazole <=> Nicotinate + N1-(5-Phospho-alpha-D-ribosyl)-5,6-dimethylbenzimidazole + H+ (R04148, EC 2.4.2.21). Catalysed by nicotinate-nucleotide--dimethylbenzimidazole phosphoribosyltransferase: cobT (ECs_2786).
7) N1-(5-Phospho-alpha-D-ribosyl)-5,6-dimethylbenzimidazole => alpha-Ribazole. N1-(5-Phospho-alpha-D-ribosyl)-5,6-dimethylbenzimidazole + H2O <=> alpha-Ribazole + Orthophosphate (R04594, EC 3.1.3.73). Catalysed by alpha-ribazole phosphatase: cobC (ECs_0676).
8) Adenosine-GDP-cobinamide + alpha-Ribazole => Cobamide coenzyme. Cobamide coenzyme + GMP <=> Adenosine-GDP-cobinamide + alpha-Ribazole (R05223, EC 2.7.8.26). Catalysed by adenosylcobinamide-GDP ribazoletransferase: cobS (ECs_2787).

Reaction sequence 22 (genes listed for only part of it):
1) Tetrahydrofolate => 5,10-Methylenetetrahydrofolate. 5,10-Methylenetetrahydrofolate + Glycine + H2O <=> Tetrahydrofolate + L-Serine (R00945, EC 2.1.2.1). Catalysed by glycine hydroxymethyltransferase: glyA (ECs_3417).
2) 5,10-Methylenetetrahydrofolate <=> 5,10-Methenyltetrahydrofolate. 5,10-Methylenetetrahydrofolate + NADP+ <=> 5,10-Methenyltetrahydrofolate + NADPH (R01220, EC 1.5.1.5). Catalysed by methylenetetrahydrofolate dehydrogenase (NADP+) / methenyltetrahydrofolate cyclohydrolase: folD (ECs_0591).
3) 5,10-Methenyltetrahydrofolate <=> 10-Formyltetrahydrofolate. 5,10-Methenyltetrahydrofolate + H2O <=> 10-Formyltetrahydrofolate + H+ (R01655, EC 3.5.4.9). Catalysed by methylenetetrahydrofolate dehydrogenase (NADP+) / methenyltetrahydrofolate cyclohydrolase: folD.
4) 10-Formyltetrahydrofolate => Tetrahydrofolate. Reaction R00943. No gene is listed for this step.

Further reactions:
- Coproporphyrin III => Fe-coproporphyrin III. Fe-coproporphyrin III + 2 H+ <=> Coproporphyrin III + Fe2+ (R11329, EC 4.99.1.9). Catalysed by protoporphyrin/coproporphyrin ferrochelatase: hemH.
- D-Fructose 6-phosphate => D-Mannose 6-phosphate. D-Mannose 6-phosphate <=> D-Fructose 6-phosphate (R00772, EC 5.3.1.8). Catalysed by mannose-6-phosphate isomerase: manA (ECs_2319).
- D-Glucose 1-phosphate => UDP-glucose. UTP + D-Glucose 1-phosphate <=> Diphosphate + UDP-glucose (R00289, EC 2.7.7.9). Catalysed by UTP--glucose-1-phosphate uridylyltransferase: galU (ECs_1738), wcaN (ECs_2846).
- UDP-glucose => UDP-glucuronate. UDP-glucose + H2O + 2 NAD+ <=> UDP-glucuronate + 2 NADH + 2 H+ (R00286, EC 1.1.1.22). Catalysed by UDPglucose 6-dehydrogenase: ugd (ECs_2829).
- Thiamin monophosphate => Thiamine. Thiamin monophosphate + H2O <=> Thiamine + Orthophosphate (R02135, EC 3.1.3.1). Catalysed by alkaline phosphatase: phoA.
- 8-Amino-7-(carboxyamino)nonanoate => Dethiobiotin. 8-Amino-7-(carboxyamino)nonanoate + ATP <=> Dethiobiotin + ADP + Orthophosphate (R12934, EC 6.3.3.3). Catalysed by dethiobiotin synthetase: bioD, ynfK.
- Chorismate => 4-Amino-4-deoxychorismate. Chorismate + L-Glutamine <=> 4-Amino-4-deoxychorismate + L-Glutamate (R01716, EC 2.6.1.85). Catalysed by para-aminobenzoate synthetase component II: pabA (ECs_4211); para-aminobenzoate synthetase component I: pabB (ECs_2521).
- 4-Amino-4-deoxychorismate => 4-Aminobenzoate. 4-Amino-4-deoxychorismate <=> 4-Aminobenzoate + Pyruvate (R05553, EC 4.1.3.38). Catalysed by 4-amino-4-deoxychorismate lyase: pabC (ECs_1474).
- Phylloquinone => Phylloquinol. Phylloquinone + NADH + H+ <=> Phylloquinol + NAD+ (R03816, EC 1.6.5.2). Catalysed by NAD(P)H dehydrogenase (quinone): qorB (ECs_5189).
- Heme => Heme O. Heme + H2O + trans,trans-Farnesyl diphosphate <=> Heme O + Diphosphate (R07411, EC 2.5.1.141). Catalysed by heme o synthase: cyoE (ECs_0482).
- GTP => 7,8-Dihydroneopterin 3'-triphosphate. GTP + H2O <=> 7,8-Dihydroneopterin 3'-triphosphate + Formate (R00424, EC 3.5.4.16). Catalysed by GTP cyclohydrolase IA: folE.
- 7,8-Dihydroneopterin 3'-triphosphate => 6-Pyruvoyltetrahydropterin. 7,8-Dihydroneopterin 3'-triphosphate <=> 6-Pyruvoyltetrahydropterin + Triphosphate (R04286, EC 4.2.3.12). Catalysed by 6-pyruvoyltetrahydropterin/6-carboxytetrahydropterin synthase: queD (ECs_3620).
- 4-Methyl-5-(2-phosphooxyethyl)thiazole + 4-Amino-5-hydroxymethyl-2-methylpyrimidine diphosphate => Thiamin monophosphate. 4-Amino-5-hydroxymethyl-2-methylpyrimidine diphosphate + 4-Methyl-5-(2-phosphooxyethyl)thiazole <=> Diphosphate + Thiamin monophosphate (R03223, EC 2.5.1.3). Catalysed by thiamine-phosphate pyrophosphorylase: thiE.
- Menaquinone => Menaquinol. Menaquinone + H+ + NADH <=> Menaquinol + NAD+ (R02964, EC 1.6.5.2). Catalysed by NAD(P)H dehydrogenase (quinone): qorB.
- NAD+ => NADP+. ATP + NAD+ <=> ADP + NADP+ (R00104, EC 2.7.1.23). Catalysed by NAD+ kinase: nadK (ECs_3477).
- Dihydrofolate <=> Folate. Dihydrofolate + NAD+ <=> Folate + NADH + H+ (R02235, EC 1.5.1.3). Catalysed by dihydrofolate reductase: folA.
- Folate => Tetrahydrofolate. Tetrahydrofolate + 2 NAD+ <=> Folate + 2 NADH + 2 H+ (R00937, EC 1.5.1.3). Catalysed by dihydrofolate reductase: folA.
- Tetrahydrofolate <=> THF-L-glutamate. ATP + Tetrahydrofolate + L-Glutamate <=> ADP + Orthophosphate + THF-L-glutamate (R00942, EC 6.3.2.17). Catalysed by dihydrofolate synthase / folylpolyglutamate synthase: folC.
- Folate => Tetrahydrofolate. Tetrahydrofolate + 2 NADP+ <=> Folate + 2 NADPH + 2 H+ (R00940, EC 1.5.1.3). Catalysed by dihydrofolate reductase: folA.
- Dihydrofolate <=> Folate. Dihydrofolate + NADP+ <=> Folate + NADPH + H+ (R02236, EC 1.5.1.3). Catalysed by dihydrofolate reductase: folA.
- 4-Amino-5-hydroxymethyl-2-methylpyrimidine => 4-Amino-2-methyl-5-(phosphooxymethyl)pyrimidine. ATP + 4-Amino-5-hydroxymethyl-2-methylpyrimidine <=> ADP + 4-Amino-2-methyl-5-(phosphooxymethyl)pyrimidine (R03471, EC 2.7.1.49). Catalysed by hydroxymethylpyrimidine/phosphomethylpyrimidine kinase: thiD.
- 5-(2-Hydroxyethyl)-4-methylthiazole => 4-Methyl-5-(2-phosphooxyethyl)thiazole. ATP + 5-(2-Hydroxyethyl)-4-methylthiazole <=> ADP + 4-Methyl-5-(2-phosphooxyethyl)thiazole (R04448, EC 2.7.1.50). Catalysed by hydroxyethylthiazole kinase: thiM (ECs_2907).
- Enzyme N6-(dihydrolipoyl)lysine <=> Enzyme N6-(lipoyl)lysine. Enzyme N6-(dihydrolipoyl)lysine + NAD+ <=> Enzyme N6-(lipoyl)lysine + NADH + H+ (R07618, EC 1.8.1.4). Catalysed by dihydrolipoyl dehydrogenase: lpd (ECs_0120).
- Pyridoxal <=> Pyridoxal phosphate. ATP + Pyridoxal <=> ADP + Pyridoxal phosphate (R00174, EC 2.7.1.35). Catalysed by pyridoxine kinase: pdxY (ECs_2345), pdxK (ECs_3290).
- L-Methionine => S-Adenosyl-L-methionine. Orthophosphate + Diphosphate + S-Adenosyl-L-methionine <=> ATP + L-Methionine + H2O (R00177, EC 2.5.1.6). Catalysed by S-adenosylmethionine synthetase: metK (ECs_3818).
- Nicotinamide => Nicotinate. Nicotinamide + H2O <=> Nicotinate + Ammonia (R01268, EC 3.5.1.19). Catalysed by nicotinamidase/pyrazinamidase: pncA (ECs_2475).
- Nicotinate => Nicotinate D-ribonucleotide. Nicotinate D-ribonucleotide + Diphosphate + ADP + Orthophosphate <=> Nicotinate + 5-Phospho-alpha-D-ribose 1-diphosphate + ATP + H2O + H+ (R01724, EC 6.3.4.21). Catalysed by nicotinate phosphoribosyltransferase: pncB (ECs_1014).
- Cob(I)alamin => Cobamide coenzyme. ATP + Cob(I)alamin <=> Triphosphate + Cobamide coenzyme (R01492, EC 2.5.1.154, 2.5.1.17). Catalysed by ethanolamine utilization cobalamin adenosyltransferase: eutT (ECs_3321); cob(I)alamin adenosyltransferase: ECs_0756, btuR.
- Pyridoxine <=> Pyridoxine phosphate. ATP + Pyridoxine <=> ADP + Pyridoxine phosphate (R01909, EC 2.7.1.35). Catalysed by pyridoxine kinase: pdxY, pdxK.
- L-Cysteine => [Enzyme]-S-sulfanylcysteine. [Enzyme]-cysteine + L-Cysteine <=> [Enzyme]-S-sulfanylcysteine + L-Alanine (R07460, EC 2.8.1.7). Catalysed by cysteine desulfurase: iscS (ECs_3396).
- Octanoic acid => [Lipoyl-carrier protein E2]-N6-octanoyl-L-lysine. ATP + Octanoic acid + Lipoyl-carrier protein E2 <=> [Lipoyl-carrier protein E2]-N6-octanoyl-L-lysine + AMP + Diphosphate (R12429, EC 6.3.1.20). Catalysed by lipoate---protein ligase: lplA (ECs_5345).
- 7,8-Dihydrobiopterin => Tetrahydrobiopterin. Tetrahydrobiopterin + NADP+ <=> 7,8-Dihydrobiopterin + NADPH + H+ (R11765, EC 1.5.1.3). Catalysed by dihydrofolate reductase: folA.
- THF-polyglutamate <=> THF-polyglutamate. ATP + THF-polyglutamate(n) + L-Glutamate <=> ADP + Orthophosphate + THF-polyglutamate(n+1) (R04241, EC 6.3.2.17). Catalysed by dihydrofolate synthase / folylpolyglutamate synthase: folC.

Other genes on the map:
- yhbT (ECs_4038): SCP-2 sterol transfer family protein [K24843]

This pathway is Biosynthesis of cofactors - Escherichia coli O157:H7 Sakai (EHEC).
KEGG pathway ecs01240

Modules complete in this genome:
- Riboflavin biosynthesis, plants and bacteria, GTP => riboflavin/FMN/FAD (M00125)
- Tetrahydrofolate biosynthesis, GTP => THF (M00126)
- Thiamine biosynthesis, prokaryotes, AIR (+ DXP/tyrosine) => TMP/TPP (M00127)
- Adenine ribonucleotide biosynthesis, IMP => ADP,ATP (M00049)
- De novo pyrimidine biosynthesis, glutamine (+ PRPP) => UMP (M00051)
- Pyrimidine ribonucleotide biosynthesis, UMP => UDP/UTP,CDP/CTP (M00052)
- NAD biosynthesis, aspartate => quinolinate => NAD (M00115)
- Menaquinone biosynthesis, chorismate (+ polyprenyl-PP) => menaquinol (M00116)
- Ubiquinone biosynthesis, prokaryotes, chorismate (+ polyprenyl-PP) => ubiquinol (M00117)
- Glutathione biosynthesis, glutamate => glutathione (M00118)
- Pantothenate biosynthesis, valine/L-aspartate => pantothenate (M00119)
- Coenzyme A biosynthesis, pantothenate => CoA (M00120)
- Heme biosynthesis, plants and bacteria, glutamate => heme (M00121)
- Biotin biosynthesis, pimeloyl-ACP/CoA => biotin (M00123)
- Pyridoxal phosphate biosynthesis, erythrose-4P => pyridoxal-P (M00124)
- Pimeloyl-ACP biosynthesis, BioC-BioH pathway, malonyl-ACP => pimeloyl-ACP (M00572)
- Siroheme biosynthesis, glutamyl-tRNA => siroheme (M00846)
- Lipoic acid biosynthesis, plants and bacteria, octanoyl-ACP => dihydrolipoyl-E2/H (M00881)
- Molybdenum cofactor biosynthesis, GTP => molybdenum cofactor (M00880)
- Ubiquinone biosynthesis, O2-independent, prokaryotes, chorismate (+ polyprenyl-PP) => ubiquinol (M00989)
